De Novo Triacylglycerol Biosynthesis TG(i-20:0/22:0/a-25:0) (SMP0040173, PW041077)

Organism: Homo sapiens
Category: Metabolite Pathway / Metabolic

Summary:
A triglyceride (TG, triacylglycerol, TAG, or triacylglyceride) is an ester derived from glycerol and three fatty acids. Triglycerides are the main constituents of body fat in humans and other animals, as well as vegetable fat. They are also present in the blood to enable the bidirectional transference of adipose fat and blood glucose from the liver, and are a major component of human skin oils. (Wikipedia) De novo biosynthesis of triglycerides is also known as the phosphatidic acid pathway, and it is mainly associated with the liver and adipose tissue. All membrane-localized enzymes are coloured dark green in the image. First, dihydroxyacetone phosphate (or glycerone phosphate) from glycolysis is used by the cytosolic enzyme glycerol-3-phosphate dehydrogenase [NAD(+)] to synthesize sn-glycerol 3-phosphate. Second, the mitochondrial outer membrane enzyme glycerol-3-phosphate acyltransferase esterifies an acyl-group to the sn-1 position of sn-glycerol 3-phosphate to form 1-acyl-sn-glycerol 3-phosphate (lysophosphatidic acid or LPA). The next three steps are localized to the endoplasmic reticulum membrane. The enzyme 1-acyl-sn-glycerol-3-phosphate acyltransferase converts LPA into phosphatidic acid (1,2-diacyl-sn-glycerol 3-phosphate) by esterifying an acyl-group to the sn-2 position of the glycerol backbone. Next, magnesium-dependent phosphatidate phosphatase catalyzes the conversion of phosphatidic acid into diacylglycerol. Last, the enzyme diacylglycerol O-acyltransferase synthesizes triacylglycerol from diacylglycerol and a fatty acyl-CoA.

Proteins:
Glycerol-3-phosphate acyltransferase 1, mitochondrial (GPAM, Q9HCL2); Glycerol-3-phosphate dehydrogenase [NAD(+)], cytoplasmic (GPD1, P21695); 1-acyl-sn-glycerol-3-phosphate acyltransferase alpha (AGPAT1, Q99943); Diacylglycerol O-acyltransferase 1 (DGAT1, O75907); Phosphatidate phosphatase LPIN1 (LPIN1, Q14693)

Metabolites:
Anteisopentacosanoyl-CoA; Coenzyme A; DG(i-20:0/22:0/0:0); Dihydroxyacetone phosphate; Docosanoyl-CoA; Glycerol 3-phosphate; Hydrogen Ion; Isoeicosanoyl-CoA; LPA(i-20:0/0:0); NAD; NADH; PA(i-20:0/22:0); Phosphate; TG(i-20:0/22:0/a-25:0); Water

Reactions:
1. NADH + Dihydroxyacetone phosphate + Hydrogen Ion => NAD + Glycerol 3-phosphate; enzyme: Glycerol-3-phosphate dehydrogenase [NAD(+)], cytoplasmic (GPD1)
2. Isoeicosanoyl-CoA + Glycerol 3-phosphate => Coenzyme A + LPA(i-20:0/0:0); enzyme: Glycerol-3-phosphate acyltransferase 1, mitochondrial (GPAM)
3. LPA(i-20:0/0:0) + Docosanoyl-CoA => Coenzyme A + PA(i-20:0/22:0); enzyme: 1-acyl-sn-glycerol-3-phosphate acyltransferase alpha (AGPAT1)
4. Water + PA(i-20:0/22:0) => DG(i-20:0/22:0/0:0) + Phosphate; enzyme: Phosphatidate phosphatase LPIN1 (LPIN1)
5. DG(i-20:0/22:0/0:0) + Anteisopentacosanoyl-CoA => Coenzyme A + TG(i-20:0/22:0/a-25:0); enzyme: Diacylglycerol O-acyltransferase 1 (DGAT1)

Linked pathways:
Glycolysis via Dihydroxyacetone phosphate

References:
PMID 18238778, PMID 21873652, PMID 16214399, PMID 8944226, PMID 24549054, PMID 7772607, PMID 14702039, PMID 17974005